Pathway: O-Antigen nucleotide sugar biosynthesis - Wolbachia endosymbiont of Listronotus oregonensis
KEGG pathway welo00541
Organism: Wolbachia endosymbiont of Listronotus oregonensis (Prokaryotes > Bacteria > Alphaproteobacteria > Wolbachia)
Derived from the reference map by orthology, which does not show that the pathway is active here.
Class: Metabolism > Glycan biosynthesis and metabolism

Reactions
UDP-glucose => UDP-glucuronate. UDP-glucose + H2O + 2 NAD+ <=> UDP-glucuronate + 2 NADH + 2 H+ (R00286, EC 1.1.1.22). Catalysed by UDPglucose 6-dehydrogenase: NMD99_02745.
N-Acetyl-alpha-D-glucosamine 1-phosphate => UDP-N-acetyl-alpha-D-glucosamine. UTP + N-Acetyl-alpha-D-glucosamine 1-phosphate <=> Diphosphate + UDP-N-acetyl-alpha-D-glucosamine (R00416, EC 2.7.7.23). Catalysed by bifunctional UDP-N-acetylglucosamine pyrophosphorylase / glucosamine-1-phosphate N-acetyltransferase: glmU (NMD99_03740).

Other genes on the map
NMD99_06880: phosphomannomutase/phosphoglucomutase [K01840; EC 5.4.2.8]
